One subsystem of RA3 (SystemsBioinformatics/pub-data), a genome-scale metabolic model of Pseudomonas putida KT2440: 7 reactions and 3 genes.

1. Donor:hydrogen-peroxide oxidoreductase, EC 1.11.1.7, 1.11.1.21
   Coniferyl alcohol <-> Guaiacyl lignin  (system)
   Genes: PP_3668

2. phenylacrylic acid decarboxylase, EC 4.1.1.102
   4-Coumarate -> CO2 + 4-Hydroxystyrene  (system)
   Genes: PP_0548

3. rxn02415, EC 4.1.1.102
   Caffeate -> CO2 + 3,4-Dihydroxystyrene  (system)
   Genes: PP_0548

4. Donor:hydrogen-peroxide oxidoreductase, EC 1.11.1.7, 1.11.1.21
   Sinapyl alcohol <-> Syringyl lignin  (system)
   Genes: PP_3668

5. Donor:hydrogen-peroxide oxidoreductase, EC 1.11.1.7, 1.11.1.21
   4-Coumaryl alcohol <-> p-Hydroxyphenyl lignin  (system)
   Genes: PP_3668

6. beta-D-Glucosyl-2-coumarinate glucohydrolase, EC 3.2.1.21
   H2O + cis-beta-D-Glucosyl-2-hydroxycinnamate <-> D-Glucose + cis-2-Hydroxycinnamate  (system)
   Genes: PP_1403

7. donor:hydrogen-peroxide oxidoreductase, EC 1.11.1.7, 1.11.1.21
   5-Hydroxyconiferyl alcohol -> 5-Hydroxy-guaiacyl lignin  (system)
   Genes: PP_3668

Genes: PP_3668, PP_0548, PP_1403

Subsystem: Phenylpropanoid biosynthesis